Metabolic pathways - Acidovorax sacchari (part 4 of 5)
KEGG pathway asah01100
Organism: Acidovorax sacchari (Prokaryotes > Bacteria > Betaproteobacteria > Acidovorax)
Derived from the reference map by orthology, which does not show that the pathway is active here.
Only part of this genome's gene assignments is listed here.

## Further reactions
- 3-Methylbenzaldehyde <=> m-Methylbenzoate. 3-Methylbenzaldehyde + NADP+ + H2O <=> m-Methylbenzoate + NADPH + H+ (R05664, EC 1.2.1.28). Catalysed by benzaldehyde dehydrogenase (NAD): AVXHC19_20480.
- Coproporphyrin III <=> Fe-coproporphyrin III. Fe-coproporphyrin III + 2 H+ <=> Coproporphyrin III + Fe2+ (R11329, EC 4.99.1.9). Catalysed by protoporphyrin/coproporphyrin ferrochelatase: hemH.
- Oxaloacetate <=> L-Aspartate. L-Aspartate + 2-Oxoglutarate <=> Oxaloacetate + L-Glutamate (R00355, EC 2.6.1.1). Catalysed by aspartate aminotransferase: AVXHC19_29920.
- Pyruvate <=> L-Alanine. L-Alanine + 2-Oxoglutarate <=> Pyruvate + L-Glutamate (R00258, EC 2.6.1.2). Catalysed by alanine-synthesizing transaminase: AVXHC19_12830.
- N-Acetyl-L-citrulline <=> L-Citrulline. N-Acetyl-L-citrulline + H2O <=> Acetate + L-Citrulline (R09107, EC 3.5.1.16). Catalysed by acetylornithine deacetylase: argE.
- Indoleglycerol phosphate <=> Indole. Indoleglycerol phosphate <=> Indole + D-Glyceraldehyde 3-phosphate (R02340, EC 4.2.1.20). Catalysed by tryptophan synthase alpha chain: trpA.
- Pantetheine 4'-phosphate <=> Dephospho-CoA. ATP + Pantetheine 4'-phosphate <=> Diphosphate + Dephospho-CoA (R03035, EC 2.7.7.3). Catalysed by pantetheine-phosphate adenylyltransferase: coaD (AVXHC19_39210).
- 6-Carboxy-5,6,7,8-tetrahydropterin <=> 7-Carboxy-7-carbaguanine. 6-Carboxy-5,6,7,8-tetrahydropterin <=> 7-Carboxy-7-carbaguanine + Ammonia (R10002, EC 4.3.99.3). Catalysed by 7-carboxy-7-deazaguanine synthase: queE (AVXHC19_38960).
- 7-Carboxy-7-carbaguanine <=> 7-Cyano-7-carbaguanine. 2 ATP + Ammonia + 7-Carboxy-7-carbaguanine <=> 2 AMP + 2 Diphosphate + 7-Cyano-7-carbaguanine (R09978, EC 6.3.4.20). Catalysed by 7-cyano-7-deazaguanine synthase: queC (AVXHC19_01900).
- 7-Cyano-7-carbaguanine <=> 7-Aminomethyl-7-carbaguanine. 7-Aminomethyl-7-carbaguanine + 2 NADP+ <=> 7-Cyano-7-carbaguanine + 2 NADPH + 2 H+ (R07605, EC 1.7.1.13). Catalysed by 7-cyano-7-deazaguanine reductase: queF (AVXHC19_12130).
- D-Glucose 1-phosphate <=> UDP-glucose. UTP + D-Glucose 1-phosphate <=> Diphosphate + UDP-glucose (R00289, EC 2.7.7.9). Catalysed by UTP--glucose-1-phosphate uridylyltransferase: galU (AVXHC19_33100).
- 10-Formyltetrahydrofolate <=> 5,10-Methenyltetrahydrofolate. 5,10-Methenyltetrahydrofolate + H2O <=> 10-Formyltetrahydrofolate + H+ (R01655, EC 3.5.4.9). Catalysed by methylenetetrahydrofolate dehydrogenase (NADP+) / methenyltetrahydrofolate cyclohydrolase: folD (AVXHC19_29070).
- 5,10-Methenyltetrahydrofolate <=> 5,10-Methylenetetrahydrofolate. 5,10-Methylenetetrahydrofolate + NADP+ <=> 5,10-Methenyltetrahydrofolate + NADPH (R01220, EC 1.5.1.5). Catalysed by methylenetetrahydrofolate dehydrogenase (NADP+) / methenyltetrahydrofolate cyclohydrolase: folD.
- 5,10-Methylenetetrahydrofolate <=> 5-Methyltetrahydrofolate. 5-Methyltetrahydrofolate + NAD+ <=> 5,10-Methylenetetrahydrofolate + NADH + H+ (R07168, EC 1.5.1.54). Catalysed by methylenetetrahydrofolate reductase (NADH): metF (AVXHC19_41230).
- D-Galactonate <=> 2-Dehydro-3-deoxy-D-galactonate. D-Galactonate <=> 2-Dehydro-3-deoxy-D-galactonate + H2O (R03033, EC 4.2.1.6). Catalysed by galactonate dehydratase: dgoD (AVXHC19_30560).
- Thiamin monophosphate <=> Thiamine. Thiamin monophosphate + H2O <=> Thiamine + Orthophosphate (R02135, EC 3.1.3.100). Catalysed by ribosome biogenesis GTPase / thiamine phosphate phosphatase: rsgA (AVXHC19_34040).
- 2-trans,6-trans-Farnesal <=> Farnesoic acid. 2-trans,6-trans-Farnesal + NAD+ + H2O <=> Farnesoic acid + NADH + H+ (R08146, EC 1.2.1.3). Catalysed by aldehyde dehydrogenase (NAD+): AVXHC19_31480.
- Carbamoyl phosphate <=> N-Carbamoyl-L-aspartate. Carbamoyl phosphate + L-Aspartate <=> Orthophosphate + N-Carbamoyl-L-aspartate (R01397, EC 2.1.3.2). Catalysed by aspartate carbamoyltransferase catalytic subunit: AVXHC19_09040, pyrB (AVXHC19_13560).
- N-Carbamoyl-L-aspartate <=> (S)-Dihydroorotate. (S)-Dihydroorotate + H2O <=> N-Carbamoyl-L-aspartate (R01993, EC 3.5.2.3). Catalysed by dihydroorotase: AVXHC19_09050, pyrC (AVXHC19_43730).
- Orotate + 5-Phospho-alpha-D-ribose 1-diphosphate <=> Orotidine 5'-phosphate. Orotidine 5'-phosphate + Diphosphate <=> Orotate + 5-Phospho-alpha-D-ribose 1-diphosphate (R01870, EC 2.4.2.10). Catalysed by orotate phosphoribosyltransferase: pyrE (AVXHC19_03760).
- Orotidine 5'-phosphate <=> UMP. Orotidine 5'-phosphate <=> UMP + CO2 (R00965, EC 4.1.1.23). Catalysed by orotidine-5'-phosphate decarboxylase: pyrF (AVXHC19_47840).
- Isocitrate <=> Glyoxylate. Isocitrate <=> Succinate + Glyoxylate (R00479, EC 4.1.3.1). Catalysed by isocitrate/methylisocitrate lyase: aceA.
- Naphthalene <=> cis-1,2-Dihydronaphthalene-1,2-diol. Naphthalene + Oxygen + NADH + H+ <=> cis-1,2-Dihydronaphthalene-1,2-diol + NAD+ (R02968, EC 1.14.12.12). Catalysed by naphthalene 1,2-dioxygenase ferredoxin reductase component: AVXHC19_02190.
- 5-Hydroxyisourate <=> 5-Hydroxy-2-oxo-4-ureido-2,5-dihydro-1H-imidazole-5-carboxylate. 5-Hydroxyisourate + H2O <=> 5-Hydroxy-2-oxo-4-ureido-2,5-dihydro-1H-imidazole-5-carboxylate (R06601, EC 3.5.2.17). Catalysed by 5-hydroxyisourate hydrolase: uraH (AVXHC19_11470).
- (S)-Allantoin <=> Allantoate. (S)-Allantoin + H2O <=> Allantoate (R02425, EC 3.5.2.5). Catalysed by allantoinase: puuE (AVXHC19_11420).
- L-Threonine <=> 2-Oxobutanoate. L-Threonine <=> 2-Oxobutanoate + Ammonia (R00996, EC 4.3.1.19). Catalysed by threonine dehydratase: AVXHC19_01940.
- L-Serine <=> O-Acetyl-L-serine. L-Serine + Acetyl-CoA <=> O-Acetyl-L-serine + CoA (R00586, EC 2.3.1.30). Catalysed by serine O-acetyltransferase: cysE (AVXHC19_32290).
- L-Arginine <=> L-Ornithine + Urea. L-Arginine + H2O <=> L-Ornithine + Urea (R00551, EC 3.5.3.1). Catalysed by arginase: rocF (AVXHC19_01450).
- D-glycero-beta-D-manno-Heptose 1,7-bisphosphate <=> D-glycero-beta-D-manno-Heptose 1-phosphate. D-glycero-beta-D-manno-Heptose 1,7-bisphosphate + H2O <=> D-glycero-beta-D-manno-Heptose 1-phosphate + Orthophosphate (R05647, EC 3.1.3.82). Catalysed by D-glycero-D-manno-heptose 1,7-bisphosphate phosphatase: gmhB (AVXHC19_41930).
- L-Tyrosine <=> 3-(4-Hydroxyphenyl)pyruvate. L-Tyrosine + 2-Oxoglutarate <=> 3-(4-Hydroxyphenyl)pyruvate + L-Glutamate (R00734, EC 2.6.1.1). Catalysed by aspartate aminotransferase: AVXHC19_29920.
- 4-Maleylacetoacetate <=> 4-Fumarylacetoacetate (R03181, EC 5.2.1.2). Catalysed by maleylacetoacetate isomerase: maiA_1 (AVXHC19_02020), maiA_2 (AVXHC19_28890).
- 4-Fumarylacetoacetate <=> Acetoacetate + Fumarate. Acetoacetate + Fumarate <=> 4-Fumarylacetoacetate + H2O (R01364, EC 3.7.1.2). Catalysed by fumarylacetoacetase: fahA (AVXHC19_03290); fumarylacetoacetate (FAA) hydrolase: AVXHC19_06760.
- 3-Oxopropanoate <=> Acetyl-CoA. 3-Oxopropanoate + CoA + NAD+ <=> Acetyl-CoA + CO2 + NADH + H+ (R00705, EC 1.2.1.18, 1.2.1.27). Catalysed by malonate-semialdehyde dehydrogenase (acetylating) / methylmalonate-semialdehyde dehydrogenase: AVXHC19_27160, AVXHC19_36080.
- 3-Oxopropanoate <=> Acetyl-CoA. 3-Oxopropanoate + CoA + NADP+ <=> Acetyl-CoA + CO2 + NADPH + H+ (R00706, EC 1.2.1.18). Catalysed by malonate-semialdehyde dehydrogenase (acetylating) / methylmalonate-semialdehyde dehydrogenase: AVXHC19_27160, AVXHC19_36080.
- Dephospho-CoA <=> CoA. ATP + Dephospho-CoA <=> ADP + CoA (R00130, EC 2.7.1.24). Catalysed by dephospho-CoA kinase: coaE (AVXHC19_37590).
- 1-Dephospho-KDO2-lipid A <=> 1-PEtN-KDO2-lipid A. Phosphatidylethanolamine + 1-Dephospho-KDO2-lipid A <=> Diacylglycerol + 1-PEtN-KDO2-lipid A (R12202, EC 2.7.8.43). Catalysed by lipid A ethanolaminephosphotransferase: eptA (AVXHC19_27460).
- L-Serine <=> Pyruvate. L-Serine <=> Pyruvate + Ammonia (R00220, EC 4.3.1.19). Catalysed by threonine dehydratase: AVXHC19_01940.
- 8-Amino-7-(carboxyamino)nonanoate <=> Dethiobiotin. 8-Amino-7-(carboxyamino)nonanoate + ATP <=> Dethiobiotin + ADP + Orthophosphate (R12934, EC 6.3.3.3). Catalysed by dethiobiotin synthetase: bioD.
- L-Histidine <=> Hercynine. L-Histidine + 3 S-Adenosyl-L-methionine + H+ <=> Hercynine + 3 S-Adenosyl-L-homocysteine (R01169, EC 2.1.1.44). Catalysed by L-histidine Nalpha-methyltransferase: egtD (AVXHC19_23200).
- N4-Acetylaminobutanal <=> 4-Acetamidobutanoate. N4-Acetylaminobutanal + NAD+ + H2O <=> 4-Acetamidobutanoate + NADH + H+ (R05050, EC 1.2.1.3). Catalysed by aldehyde dehydrogenase (NAD+): AVXHC19_31480.
- UDP-alpha-D-galactose <=> UDP-glucose. UDP-glucose <=> UDP-alpha-D-galactose (R00291, EC 5.1.3.2). Catalysed by UDP-glucose 4-epimerase: galE_1 (AVXHC19_10600).
- 2,5-Dioxopentanoate <=> 2-Oxoglutarate. 2,5-Dioxopentanoate + NADP+ + H2O <=> 2-Oxoglutarate + NADPH + H+ (R00264, EC 1.2.1.3). Catalysed by aldehyde dehydrogenase (NAD+): AVXHC19_31480.
- (S)-1-Pyrroline-5-carboxylate <=> L-Proline. L-Proline + NAD+ <=> (S)-1-Pyrroline-5-carboxylate + NADH + H+ (R01248, EC 1.5.1.2). Catalysed by pyrroline-5-carboxylate reductase: proC.
- D-glycero-alpha-D-manno-Heptose 1,7-bisphosphate <=> D-glycero-alpha-D-manno-Heptose 1-phosphate. D-glycero-alpha-D-manno-Heptose 1,7-bisphosphate + H2O <=> D-glycero-alpha-D-manno-Heptose 1-phosphate + Orthophosphate (R09771, EC 3.1.3.83). Catalysed by D-glycero-D-manno-heptose 1,7-bisphosphate phosphatase: gmhB.
- 3-(Methylthio)propanoyl-CoA <=> 3-(Methylthio)acryloyl-CoA. 3-(Methylthio)propanoyl-CoA + Acceptor <=> 3-(Methylthio)acryloyl-CoA + Reduced acceptor (R11130, EC 1.3.99.41). Catalysed by 3-(methylsulfanyl)propanoyl-CoA dehydrogenase: AVXHC19_41530.
- N-Acetylmuramic acid 6-phosphate <=> N-Acetylmuramate. N-Acetylmuramic acid 6-phosphate + H2O <=> N-Acetylmuramate + Orthophosphate (R11785, EC 3.1.3.105). Catalysed by N-acetyl-D-muramate 6-phosphate phosphatase: gph (AVXHC19_21000).
- dTDP-4-oxo-6-deoxy-D-glucose <=> dTDP-4-amino-4,6-dideoxy-D-galactose. dTDP-4-amino-4,6-dideoxy-D-galactose + 2-Oxoglutarate <=> dTDP-4-oxo-6-deoxy-D-glucose + L-Glutamate (R04438, EC 2.6.1.59). Catalysed by dTDP-4-amino-4,6-dideoxygalactose transaminase: rffA (AVXHC19_09680).
- Benzaldehyde <=> Benzoate. Benzaldehyde + NAD+ + H2O <=> Benzoate + NADH + H+ (R01419, EC 1.2.1.28). Catalysed by benzaldehyde dehydrogenase (NAD): AVXHC19_20480.
- L-Arogenate <=> L-Phenylalanine. L-Arogenate <=> L-Phenylalanine + H2O + CO2 (R00691, EC 4.2.1.51, 4.2.1.91). Catalysed by cyclohexadienyl dehydratase: pheC; chorismate mutase / prephenate dehydratase: pheA.
- Nitrate <=> Nitrite. Nitrate + Hydroquinone <=> Nitrite + Quinone + H2O (R09497, EC 1.7.5.1). Catalysed by nitrate reductase / nitrite oxidoreductase, beta subunit: narH; nitrate reductase gamma subunit: narI.
- D-Arginine <=> 5-Guanidino-2-oxopentanoate. D-Arginine + Acceptor + H2O <=> 5-Guanidino-2-oxopentanoate + Ammonia + Reduced acceptor (R11018, EC 1.4.99.6). Catalysed by D-arginine dehydrogenase: dauA (AVXHC19_29370).
- Hexadecanoic acid <=> Palmitoyl-CoA. ATP + Hexadecanoic acid + CoA <=> AMP + Palmitoyl-CoA + Diphosphate (R01280, EC 6.2.1.3). Catalysed by long-chain-fatty-acid---CoA ligase: AVXHC19_07500, AVXHC19_46560.
- Ubiquinone + NADH + H+ => Ubiquinol + NAD+. Ubiquinone + NADH + H+ + 4 H+ <=> Ubiquinol + NAD+ + 4 H+ (R11945, EC 7.1.1.2). Catalysed by NADH-quinone oxidoreductase subunit A: AVXHC19_13100; NADH-quinone oxidoreductase subunit E: nuoE (AVXHC19_13140); NADH-quinone oxidoreductase subunit F: nuoF (AVXHC19_13150); NADH-quinone oxidoreductase subunit G: nuoG (AVXHC19_13160); NADH-quinone oxidoreductase subunit H: nuoH (AVXHC19_13170); NADH-quinone oxidoreductase subunit I: nuoI (AVXHC19_13180); NADH-quinone oxidoreductase subunit J: AVXHC19_13190; NADH-quinone oxidoreductase subunit K: nuoK (AVXHC19_13200); NADH-quinone oxidoreductase subunit L: nuoL (AVXHC19_13210); NADH-quinone oxidoreductase subunit N: nuoN (AVXHC19_13230).
- 2-Oxoadipate <=> Glutaryl-CoA. 2-Oxoadipate + CoA + NAD+ <=> Glutaryl-CoA + CO2 + NADH + H+ (R01933, EC 1.2.1.-). Catalysed by 2-oxoglutarate dehydrogenase E2 component (dihydrolipoamide succinyltransferase): odhB (AVXHC19_21260).
- Malonyl-[acyl-carrier protein] + Hexadecanoyl-[acp] <=> 3-Oxostearoyl-[acp]. Hexadecanoyl-[acp] + Malonyl-[acyl-carrier protein] <=> 3-Oxostearoyl-[acp] + Acyl-carrier protein + CO2 (R07762, EC 2.3.1.41). Catalysed by 3-oxoacyl-[acyl-carrier-protein] synthase I: AVXHC19_14420.
- 3-Oxostearoyl-[acp] <=> (3R)-3-Hydroxyoctadecanoyl-[acyl-carrier protein]. 3-Oxostearoyl-[acp] + NADPH + H+ <=> (3R)-3-Hydroxyoctadecanoyl-[acyl-carrier protein] + NADP+ (R07763, EC 1.1.1.100). Catalysed by 3-oxoacyl-[acyl-carrier protein] reductase: AVXHC19_10930, AVXHC19_39880.
- (3R)-3-Hydroxyoctadecanoyl-[acyl-carrier protein] <=> (2E)-Octadecenoyl-[acp]. (3R)-3-Hydroxyoctadecanoyl-[acyl-carrier protein] <=> (2E)-Octadecenoyl-[acp] + H2O (R07764, EC 2.3.1.-, 4.2.1.-). Catalysed by 3-hydroxyacyl-[acyl-carrier-protein] dehydratase: fabZ.
- (2E)-Octadecenoyl-[acp] <=> Octadecanoyl-[acyl-carrier protein]. (2E)-Octadecenoyl-[acp] + NADH + H+ <=> Octadecanoyl-[acyl-carrier protein] + NAD+ (R07765, EC 1.3.1.9). Catalysed by enoyl-[acyl-carrier protein] reductase I: fabI_1, fabI_2.
- Retinol <=> Retinal. Retinol + NAD+ <=> Retinal + NADH + H+ (R02124, EC 1.1.1.1). Catalysed by S-(hydroxymethyl)glutathione dehydrogenase / alcohol dehydrogenase: AVXHC19_31090; alcohol dehydrogenase, propanol-preferring: adhP (AVXHC19_21450).
- CoA <=> Acyl-carrier protein. CoA + Apo-[acyl-carrier protein] <=> Adenosine 3',5'-bisphosphate + Acyl-carrier protein (R01625, EC 2.7.8.7, 2.7.8.-). Catalysed by holo-[acyl-carrier protein] synthase: acpS (AVXHC19_12440); 4'-phosphopantetheinyl transferase: AVXHC19_14550.
- Acetoacetyl-CoA <=> Acetoacetate. Succinyl-CoA + Acetoacetate <=> Succinate + Acetoacetyl-CoA (R00410, EC 2.8.3.5). Catalysed by 3-oxoacid CoA-transferase subunit A: AVXHC19_22840.
- Poly-beta-hydroxybutyrate <=> (R)-3-((R)-3-Hydroxybutanoyloxy)butanoate. Poly-beta-hydroxybutyrate + H2O <=> Poly[(R)-3-hydroxybutanoate]x + (R)-3-((R)-3-Hydroxybutanoyloxy)butanoate (R05118, EC 3.1.1.75). Catalysed by poly(3-hydroxybutyrate) depolymerase: phaZ (AVXHC19_28750).
- 3-Oxopropanoate <=> beta-Alanine. beta-Alanine + 2-Oxoglutarate <=> 3-Oxopropanoate + L-Glutamate (R00908, EC 2.6.1.19). Catalysed by 4-aminobutyrate aminotransferase / (S)-3-amino-2-methylpropionate transaminase / 5-aminovalerate transaminase: AVXHC19_43870.
- L-Glutamate <=> L-Glutamine. L-Glutamine + H2O <=> L-Glutamate + Ammonia (R00256, EC 6.3.5.5). Catalysed by carbamoyl-phosphate synthase large subunit: carB; carbamoyl-phosphate synthase small subunit: carA.
- L-Glutamate <=> D-Glutamate (R00260, EC 5.1.1.3). Catalysed by glutamate racemase: murI (AVXHC19_15980).
- L-Glutamate <=> (S)-1-Pyrroline-5-carboxylate. (S)-1-Pyrroline-5-carboxylate + NAD+ + 2 H2O <=> L-Glutamate + NADH + H+ (R00707, EC 1.2.1.88). Catalysed by RHH-type transcriptional regulator, proline utilization regulon repressor / proline dehydrogenase / delta 1-pyrroline-5-carboxylate dehydrogenase: putA.
- (4R)-4-Hydroxy-2-oxoglutarate <=> L-erythro-4-Hydroxyglutamate. L-erythro-4-Hydroxyglutamate + 2-Oxoglutarate <=> (4R)-4-Hydroxy-2-oxoglutarate + L-Glutamate (R05052, EC 2.6.1.1). Catalysed by aspartate aminotransferase: AVXHC19_29920.
- L-erythro-4-Hydroxyglutamate <=> L-1-Pyrroline-3-hydroxy-5-carboxylate. L-1-Pyrroline-3-hydroxy-5-carboxylate + NAD+ + 2 H2O <=> L-erythro-4-Hydroxyglutamate + NADH + H+ (R04444, EC 1.2.1.88). Catalysed by RHH-type transcriptional regulator, proline utilization regulon repressor / proline dehydrogenase / delta 1-pyrroline-5-carboxylate dehydrogenase: putA.
- L-erythro-4-Hydroxyglutamate <=> L-1-Pyrroline-3-hydroxy-5-carboxylate. L-1-Pyrroline-3-hydroxy-5-carboxylate + NADP+ + 2 H2O <=> L-erythro-4-Hydroxyglutamate + NADPH + H+ (R04445, EC 1.2.1.88). Catalysed by RHH-type transcriptional regulator, proline utilization regulon repressor / proline dehydrogenase / delta 1-pyrroline-5-carboxylate dehydrogenase: putA.
- L-erythro-4-Hydroxyglutamate <=> L-4-Hydroxyglutamate semialdehyde. L-erythro-4-Hydroxyglutamate + NADH + H+ <=> L-4-Hydroxyglutamate semialdehyde + NAD+ + H2O (R05051, EC 1.2.1.88). Catalysed by RHH-type transcriptional regulator, proline utilization regulon repressor / proline dehydrogenase / delta 1-pyrroline-5-carboxylate dehydrogenase: putA.
- Glyoxylate <=> Glycolate. Glycolate + Acceptor <=> Glyoxylate + Reduced acceptor (R00476, EC 1.1.99.14). Catalysed by glycolate dehydrogenase FAD-linked subunit: AVXHC19_06410; glycolate dehydrogenase FAD-binding subunit: glcE; glycolate dehydrogenase iron-sulfur subunit: glcF.
- Pyridoxine <=> Pyridoxine phosphate. ATP + Pyridoxine <=> ADP + Pyridoxine phosphate (R01909, EC 2.7.1.35). Catalysed by pyridoxine kinase: pdxY (AVXHC19_13900).
- Glycine <=> L-Threonine. L-Threonine <=> Glycine + Acetaldehyde (R00751, EC 4.1.2.48). Catalysed by threonine aldolase: ltaE (AVXHC19_06350).
- alpha-Aminopropiononitrile <=> Alanine. alpha-Aminopropiononitrile + 2 H2O <=> Alanine + Ammonia (R03542, EC 3.5.5.1). Catalysed by nitrilase: AVXHC19_34700.
- gamma-Amino-gamma-cyanobutanoate <=> Glutamate. gamma-Amino-gamma-cyanobutanoate + 2 H2O <=> Glutamate + Ammonia (R01887, EC 3.5.5.1). Catalysed by nitrilase: AVXHC19_34700.
- Pyruvate <=> (S)-Lactate. (S)-Lactate + 2 Ferricytochrome c <=> Pyruvate + 2 Ferrocytochrome c + 2 H+ (R00196, EC 1.1.2.3). Catalysed by L-lactate dehydrogenase (cytochrome): AVXHC19_33390, lldD (AVXHC19_35630).
- Acetaldehyde <=> Acetate. Acetaldehyde + NAD+ + H2O <=> Acetate + NADH + H+ (R00710, EC 1.2.1.3). Catalysed by aldehyde dehydrogenase (NAD+): AVXHC19_31480.
- Pyruvate <=> Acetyl-CoA. Pyruvate + CoA + NAD+ <=> Acetyl-CoA + CO2 + NADH + H+ (R00209, EC 1.2.1.104). Catalysed by pyruvate dehydrogenase E1 component: aceE (AVXHC19_29040), mdeB (AVXHC19_29760); pyruvate dehydrogenase E2 component (dihydrolipoyllysine-residue acetyltransferase): aceF (AVXHC19_29030).
- Pyruvate <=> L-Cysteine. L-Cysteine + H2O <=> Hydrogen sulfide + Pyruvate + Ammonia (R00782, EC 4.4.1.13). Catalysed by cysteine-S-conjugate beta-lyase: AVXHC19_23900.
- L-Cystine <=> Thiocysteine. L-Cystine + H2O <=> Pyruvate + Ammonia + Thiocysteine (R02408, EC 4.4.1.13). Catalysed by cysteine-S-conjugate beta-lyase: AVXHC19_23900.
- L-Cysteate <=> 3-Sulfopyruvate. L-Cysteate + 2-Oxoglutarate <=> 3-Sulfopyruvate + L-Glutamate (R02433, EC 2.6.1.1). Catalysed by aspartate aminotransferase: AVXHC19_29920.
- D-Alanine <=> O-D-Alanyl-poly(ribitol phosphate). ATP + D-Alanine + Poly(ribitol phosphate) <=> AMP + Diphosphate + O-D-Alanyl-poly(ribitol phosphate) (R02718, EC 6.1.1.13). Catalysed by D-alanine--poly(phosphoribitol) ligase subunit 1: AVXHC19_26280; D-alanine--poly(phosphoribitol) ligase subunit 2: AVXHC19_26270.
- Pyruvate <=> Acetate. Pyruvate + Ubiquinone + H2O <=> Acetate + Ubiquinol + CO2 (R03145, EC 1.2.5.1). Catalysed by pyruvate dehydrogenase (quinone): poxB (AVXHC19_38850).
- 3-Sulfinylpyruvate <=> 3-Sulfino-L-alanine. 3-Sulfino-L-alanine + 2-Oxoglutarate <=> 3-Sulfinylpyruvate + L-Glutamate (R02619, EC 2.6.1.1). Catalysed by aspartate aminotransferase: AVXHC19_29920.
- Mercaptopyruvate <=> L-Cysteine. L-Cysteine + 2-Oxoglutarate <=> Mercaptopyruvate + Glutamate (R00896, EC 2.6.1.1). Catalysed by aspartate aminotransferase: AVXHC19_29920.
- Phosphoenolpyruvate <=> Pyruvate. Nucleoside triphosphate + Pyruvate <=> NDP + Phosphoenolpyruvate (R02320, EC 2.7.1.40). Catalysed by pyruvate kinase: pyk.
- Oxaloacetate <=> L-Aspartate. L-Aspartate + H2O + Oxygen <=> Oxaloacetate + Ammonia + Hydrogen peroxide (R00357, EC 1.4.3.16). Catalysed by L-aspartate oxidase: nadB.
- 2-Oxoglutarate <=> Succinyl-CoA. 2-Oxoglutarate + CoA + NAD+ <=> Succinyl-CoA + CO2 + NADH + H+ (R08549, EC 1.2.1.105). Catalysed by 2-oxoglutarate dehydrogenase E2 component (dihydrolipoamide succinyltransferase): odhB.
- Succinate semialdehyde <=> 2,4-Dihydroxyhept-2-enedioate. Succinate semialdehyde + Pyruvate <=> 2,4-Dihydroxyhept-2-enedioate (R01647, EC 4.1.2.52). Catalysed by 4-hydroxy-2-oxoheptanedioate aldolase: hpaI_1 (AVXHC19_32220), hpaI_2 (AVXHC19_43190).
- (S)-3-Hydroxyisobutyrate <=> (S)-Methylmalonate semialdehyde. (S)-3-Hydroxyisobutyrate + NAD+ <=> (S)-Methylmalonate semialdehyde + NADH + H+ (R05066, EC 1.1.1.31). Catalysed by 3-hydroxyisobutyrate dehydrogenase: mmsB (AVXHC19_27200).
- (S)-Methylmalonate semialdehyde <=> Propanoyl-CoA. (S)-Methylmalonate semialdehyde + CoA + NAD+ <=> Propanoyl-CoA + CO2 + NADH + H+ (R00935, EC 1.2.1.27). Catalysed by malonate-semialdehyde dehydrogenase (acetylating) / methylmalonate-semialdehyde dehydrogenase: AVXHC19_27160, AVXHC19_36080.
- (S)-Methylmalonate semialdehyde <=> Methylmalonate. (S)-Methylmalonate semialdehyde + NAD+ + H2O <=> Methylmalonate + NADH + H+ (R03869, EC 1.2.1.3). Catalysed by aldehyde dehydrogenase (NAD+): AVXHC19_31480.
- (S)-Methylmalonate semialdehyde <=> L-3-Aminoisobutanoate. L-3-Aminoisobutanoate + 2-Oxoglutarate <=> (S)-Methylmalonate semialdehyde + L-Glutamate (R04188, EC 2.6.1.22). Catalysed by 4-aminobutyrate aminotransferase / (S)-3-amino-2-methylpropionate transaminase / 5-aminovalerate transaminase: AVXHC19_43870.
- (9Z,12Z,15Z)-Octadecatrienoic acid <=> Phosphatidylcholine. Phosphatidylcholine + H2O <=> 1-Acyl-sn-glycero-3-phosphocholine + (9Z,12Z,15Z)-Octadecatrienoic acid (R07859, EC 3.1.1.4). Catalysed by phospholipase A1/A2: AVXHC19_45370.
- (9Z,12Z,15Z)-Octadecatrienoic acid <=> Phosphatidylcholine. Phosphatidylcholine + H2O <=> 2-Acyl-sn-glycero-3-phosphocholine + (9Z,12Z,15Z)-Octadecatrienoic acid (R07860, EC 3.1.1.32). Catalysed by phospholipase A1/A2: AVXHC19_45370.
- 2-Phenylacetamide <=> Phenylacetic acid. 2-Phenylacetamide + H2O <=> Phenylacetic acid + Ammonia (R02540, EC 3.5.1.4). Catalysed by amidase: AVXHC19_02500, AVXHC19_02670, AVXHC19_29380.
- L-Phenylalanine <=> 2-Phenylacetamide. L-Phenylalanine + Oxygen <=> 2-Phenylacetamide + CO2 (R00698, EC 1.11.1.21). Catalysed by catalase-peroxidase: katG (AVXHC19_22780).
- L-Phenylalanine <=> L-Tyrosine. Tetrahydrobiopterin + L-Phenylalanine + Oxygen <=> Dihydrobiopterin + L-Tyrosine + H2O (R01795, EC 1.14.16.1). Catalysed by phenylalanine-4-hydroxylase: phhA (AVXHC19_42140).
- 4-Coumaryl alcohol <=> p-Hydroxyphenyl lignin (R04007, EC 1.11.1.21). Catalysed by catalase-peroxidase: katG.
- Coniferyl alcohol <=> Guaiacyl lignin (R02596, EC 1.11.1.21). Catalysed by catalase-peroxidase: katG.
- Sinapyl alcohol <=> Syringyl lignin (R03919, EC 1.11.1.21). Catalysed by catalase-peroxidase: katG.
- Itaconate <=> Itaconyl-CoA. ATP + Itaconate + CoA <=> ADP + Orthophosphate + Itaconyl-CoA (R02404, EC 6.2.1.5). Catalysed by succinyl-CoA synthetase alpha subunit: sucD; succinyl-CoA synthetase beta subunit: sucC.
- Guanosine 3'-diphosphate 5'-triphosphate <=> Guanosine 3',5'-bis(diphosphate). Guanosine 3'-diphosphate 5'-triphosphate + H2O <=> Guanosine 3',5'-bis(diphosphate) + Orthophosphate (R03409, EC 3.6.1.11, 3.6.1.40). Catalysed by exopolyphosphatase / guanosine-5'-triphosphate,3'-diphosphate pyrophosphatase: ppx (AVXHC19_26960).
- GDP <=> GTP. GTP + Pyruvate <=> GDP + Phosphoenolpyruvate (R00430, EC 2.7.1.40). Catalysed by pyruvate kinase: pyk.
- Xanthosine 5'-phosphate <=> Xanthosine. Xanthosine 5'-phosphate + H2O <=> Xanthosine + Orthophosphate (R02719, EC 3.1.3.5). Catalysed by 5'/3'-nucleotidase: surE; 5'-nucleotidase / UDP-sugar diphosphatase: nadN.
- dGTP <=> dGMP. dGTP + H2O <=> dGMP + Diphosphate (R01855, EC 3.6.1.-). Catalysed by XTP/dITP diphosphohydrolase: rdgB (AVXHC19_36490).
- Deoxyguanosine <=> dGMP. dGMP + H2O <=> Deoxyguanosine + Orthophosphate (R01968, EC 3.1.3.5). Catalysed by 5'/3'-nucleotidase: surE; 5'-nucleotidase / UDP-sugar diphosphatase: nadN.
- Tetrahydrofolate <=> 10-Formyltetrahydrofolate. 10-Formyltetrahydrofolate + H2O <=> Formate + Tetrahydrofolate (R00944, EC 3.5.1.10). Catalysed by formyltetrahydrofolate deformylase: purU (AVXHC19_06440).
- Tetrahydrofolate <=> 10-Formyltetrahydrofolate. L-Methionyl-tRNA + 10-Formyltetrahydrofolate <=> Tetrahydrofolate + N-Formylmethionyl-tRNA (R03940, EC 2.1.2.9). Catalysed by methionyl-tRNA formyltransferase: fmt (AVXHC19_47770).
- Tetrahydrofolate <=> 5,10-Methenyltetrahydrofolate. 5'-Phosphoribosylglycinamide + 5,10-Methenyltetrahydrofolate + H2O <=> 5'-Phosphoribosyl-N-formylglycinamide + Tetrahydrofolate (R04326, EC 2.1.2.2). Catalysed by phosphoribosylglycinamide formyltransferase 1: purN.
- AMP <=> Adenine. AMP + H2O <=> Adenine + D-Ribose 5-phosphate (R00182, EC 3.2.2.4). Catalysed by AMP nucleosidase: AVXHC19_42830.
- Adenosine <=> Adenine. Adenosine + Orthophosphate <=> Adenine + alpha-D-Ribose 1-phosphate (R01561, EC 2.4.2.1). Catalysed by purine-nucleoside/S-methyl-5'-thioadenosine phosphorylase / adenosine deaminase: pgeF.
- dATP <=> dADP. dATP + Pyruvate <=> dADP + Phosphoenolpyruvate (R01138, EC 2.7.1.40). Catalysed by pyruvate kinase: pyk.
- dADP <=> dAMP. ATP + dAMP <=> ADP + dADP (R01547, EC 2.7.4.3). Catalysed by adenylate kinase: adk.
- dAMP <=> Deoxyadenosine. dAMP + H2O <=> Deoxyadenosine + Orthophosphate (R02088, EC 3.1.3.5). Catalysed by 5'/3'-nucleotidase: surE; 5'-nucleotidase / UDP-sugar diphosphatase: nadN.
- Dimethyl sulfone <=> Methanesulfonic acid. Dimethyl sulfone + 2 Reduced FMN + 2 Oxygen <=> Methanesulfonic acid + Formaldehyde + 2 FMN + 2 H2O (R10203, EC 1.14.14.35). Catalysed by dimethylsulfone monooxygenase: sfnG (AVXHC19_08670).
- Methanesulfonic acid <=> Sulfite. Methanesulfonic acid + Reduced FMN + Oxygen <=> FMN + Sulfite + H2O + Formaldehyde (R10206, EC 1.14.14.34, 1.14.14.5). Catalysed by FMN reductase: msuE_1 (AVXHC19_08680), ssuE (AVXHC19_23650), msuE_2 (AVXHC19_25990); alkanesulfonate monooxygenase: ssuD (AVXHC19_23670).
- Cob(I)yrinate a,c diamide <=> Adenosyl cobyrinate a,c diamide. Cob(I)yrinate a,c diamide + ATP <=> Adenosyl cobyrinate a,c diamide + Triphosphate (R05220, EC 2.5.1.17). Catalysed by cob(I)alamin adenosyltransferase: cobO.
- IMP <=> GMP. IMP + Ammonia + NADP+ <=> GMP + NADPH + H+ (R01134, EC 1.7.1.7). Catalysed by GMP reductase: guaC (AVXHC19_33890).
- Dimethylallyl diphosphate <=> tRNA containing 6-isopentenyladenosine. Dimethylallyl diphosphate + tRNA adenine <=> Diphosphate + tRNA containing 6-isopentenyladenosine (R01122, EC 2.5.1.75). Catalysed by tRNA dimethylallyltransferase: miaA (AVXHC19_13410).
- 3-Methyl-2-oxobutanoic acid <=> L-Valine. L-Valine + Pyruvate <=> 3-Methyl-2-oxobutanoic acid + L-Alanine (R01215, EC 2.6.1.66). Catalysed by alanine-synthesizing transaminase: AVXHC19_12830.
- D-Fructose 1-phosphate <=> Glycerone phosphate. D-Fructose 1-phosphate <=> Glycerone phosphate + D-Glyceraldehyde (R02568, EC 4.1.2.13). Catalysed by fructose-bisphosphate aldolase, class II: fba.
- D-Fructose 1-phosphate <=> D-Fructose 1,6-bisphosphate. ATP + D-Fructose 1-phosphate <=> ADP + D-Fructose 1,6-bisphosphate (R13203, EC 2.7.1.56). Catalysed by 1-phosphofructokinase: pfkB (AVXHC19_43000).
- CMP <=> Cytidine. CMP + H2O <=> Cytidine + Orthophosphate (R00511, EC 3.1.3.5). Catalysed by 5'/3'-nucleotidase: surE; 5'-nucleotidase / UDP-sugar diphosphatase: nadN.
- dCTP <=> dUTP. dCTP + H2O <=> dUTP + Ammonia (R02325, EC 3.5.4.13). Catalysed by dCTP deaminase: dcd (AVXHC19_11850).
- dUDP <=> dUMP. ATP + dUMP <=> ADP + dUDP (R02098, EC 2.7.4.9). Catalysed by dTMP kinase: tmk.
- Chitobiose <=> N-Acetyl-D-glucosamine. Chitobiose + H2O <=> 2 N-Acetyl-D-glucosamine (R00022, EC 3.2.1.52). Catalysed by beta-N-acetylhexosaminidase: nagZ (AVXHC19_12450).
- Uroporphyrinogen I <=> Coproporphyrinogen I. Uroporphyrinogen I <=> Coproporphyrinogen I + 4 CO2 (R04972, EC 4.1.1.37). Catalysed by uroporphyrinogen decarboxylase: hemE.
- Heme <=> Heme O. Heme + H2O + trans,trans-Farnesyl diphosphate <=> Heme O + Diphosphate (R07411, EC 2.5.1.141). Catalysed by heme o synthase: cyoE (AVXHC19_39430).
- Hydroxyproline <=> L-1-Pyrroline-3-hydroxy-5-carboxylate. Hydroxyproline + NAD+ <=> L-1-Pyrroline-3-hydroxy-5-carboxylate + NADH + H+ (R03291, EC 1.5.1.2). Catalysed by pyrroline-5-carboxylate reductase: proC.
- Hydroxyproline <=> L-1-Pyrroline-3-hydroxy-5-carboxylate. Hydroxyproline + NADP+ <=> L-1-Pyrroline-3-hydroxy-5-carboxylate + NADPH + H+ (R03293, EC 1.5.1.2). Catalysed by pyrroline-5-carboxylate reductase: proC.
- UMP <=> Uridine. UMP + H2O <=> Uridine + Orthophosphate (R00963, EC 3.1.3.5). Catalysed by 5'/3'-nucleotidase: surE; 5'-nucleotidase / UDP-sugar diphosphatase: nadN.
- UMP <=> Uracil. UMP + Diphosphate <=> Uracil + 5-Phospho-alpha-D-ribose 1-diphosphate (R00966, EC 2.4.2.9). Catalysed by uracil phosphoribosyltransferase: upp (AVXHC19_21640); pyrimidine operon attenuation protein / uracil phosphoribosyltransferase: pyrR (AVXHC19_09030).
- Thiamin diphosphate <=> Thiamin monophosphate. Thiamin diphosphate + H2O <=> Thiamin monophosphate + Orthophosphate (R00615, EC 3.6.1.-). Catalysed by ribosome biogenesis GTPase / thiamine phosphate phosphatase: rsgA.
- Thiamin diphosphate <=> Thiamin triphosphate. Thiamin diphosphate + ADP <=> Thiamin triphosphate + AMP (R11319, EC 2.7.4.3). Catalysed by adenylate kinase: adk.
- 4-Hydroxybenzoate <=> 4-Hydroxybenzaldehyde. 4-Hydroxybenzaldehyde + NAD+ + H2O <=> 4-Hydroxybenzoate + NADH + H+ (R01293, EC 1.2.1.28). Catalysed by benzaldehyde dehydrogenase (NAD): AVXHC19_20480.
- 4-Hydroxybenzoate <=> 3,4-Dihydroxybenzoate. 4-Hydroxybenzoate + Oxygen + NADPH + H+ <=> 3,4-Dihydroxybenzoate + NADP+ + H2O (R01298, EC 1.14.13.2). Catalysed by p-hydroxybenzoate 3-monooxygenase: pobA (AVXHC19_00990).
- 2-Polyprenyl-6-methoxy-1,4-benzoquinone <=> 2-Polyprenyl-3-methyl-6-methoxy-1,4-benzoquinone. 2-Polyprenyl-6-methoxy-1,4-benzoquinone + S-Adenosyl-L-methionine <=> 2-Polyprenyl-3-methyl-6-methoxy-1,4-benzoquinone + S-Adenosyl-L-homocysteine (R08774). Catalysed by demethylmenaquinone methyltransferase / 2-methoxy-6-polyprenyl-1,4-benzoquinol methylase: ubiE.
- Links Ubiquinol and Ubiquinone. 2 Ubiquinol + Oxygen + 4 H+ <=> 2 Ubiquinone + 2 H2O + 4 H+ (R11325, EC 7.1.1.7). Catalysed by cytochrome bd ubiquinol oxidase subunit II: cydB (AVXHC19_20310).
- Links Ubiquinol and Ubiquinone. 2 Ubiquinol + Oxygen + 8 H+ <=> 2 Ubiquinone + 2 H2O + 8 H+ (R11335, EC 7.1.1.3). Catalysed by cytochrome o ubiquinol oxidase subunit I: cyoB (AVXHC19_30810).
